Cysteine Metabolism in an organism or community that the file does not name
Subsystem of ModelinRefCondition_g1p (SystemsBioinformatics/cbmpy), a genome-scale metabolic model of an organism or community that the file does not name. It holds 6 reactions.
The model file names no subsystems; reactions are grouped by the subsystem or pathway that their identifiers have in BiGG, VMH, KEGG or MetaCyc, so a group may be only a fragment of its pathway.

1. adenylyl-sulfate kinase (ADSK), EC 2.7.1.25
   ATP + Adenosine 5'-phosphosulfate → ADP + H+ + 3'-Phosphoadenylyl sulfate  (cytosol)

2. phosphoadenylyl-sulfate reductase (thioredoxin) (PAPSR), EC 1.8.4.8
   3'-Phosphoadenylyl sulfate + Reduced thioredoxin → 2 H+ + Adenosine 3',5'-bisphosphate + Sulfite + Oxidized thioredoxin  (cytosol)

3. 3',5'-bisphosphate nucleotidase (BPNT), EC 3.1.3.7, 3.1.3.97
   H2O + Adenosine 3',5'-bisphosphate → Phosphate + AMP  (cytosol)

4. Alanyl aminopeptidase (cys-gly) (AMPTASECG), EC 3.4.11.1, 3.4.11.2, 3.4.11.23
   Cys-Gly + H2O → Glycine + L-Cysteine  (cytosol)

5. cysteine transaminase (CYSTA), EC 2.6.1.1, 2.6.1.3
   2-Oxoglutarate + L-Cysteine ⇌ L-Glutamate + Mercaptopyruvate  (cytosol)

6. cysteine synthase (CYSS), EC 2.5.1.47, 2.5.1.65
   O-Acetyl-L-serine + Hydrogen sulfide → H+ + Acetate + L-Cysteine  (cytosol)